Lactobacillus collinoides DSM 20515 = JCM 1123 (Tjmoutinho/Lactobacillus): Citrate cycle (TCA cycle)
Organism: Secundilactobacillus collinoides DSM 20515 = JCM 1123
7 reactions and 11 genes.
The model file names no subsystems; reactions are grouped by the subsystem or pathway that their identifiers have in BiGG, VMH, KEGG or MetaCyc, so a group may be only a fragment of its pathway.

1. Isocitrate:NAD+ oxidoreductase (decarboxylating), EC 1.1.1.286, 1.1.1.41
   NAD + Isocitrate → NADH + CO2 + 2-Oxoglutarate  (cytosol)
   Genes: 1423733_._3_._peg_._734

2. (S)-malate hydro-lyase (fumarate-forming), EC 4.2.1.2
   L-Malate ⇌ H2O + Fumarate  (cytosol)
   Genes: 1423733_._3_._peg_._725 or 1423733_._3_._peg_._726 or 1423733_._3_._peg_._727

3. Isocitrate:NADP+ oxidoreductase (decarboxylating), EC 1.1.1.42
   NADP + Isocitrate ⇌ NADPH + H+ + Oxalosuccinate  (cytosol)
   Genes: 1423733_._3_._peg_._2839 or 1423733_._3_._peg_._2840

4. oxalosuccinate carboxy-lyase (2-oxoglutarate-forming), EC 1.1.1.42, 4.1.1.-
   H+ + Oxalosuccinate → CO2 + 2-Oxoglutarate  (cytosol)
   Genes: 1423733_._3_._peg_._2839 or 1423733_._3_._peg_._2840

5. isocitrate hydro-lyase (cis-aconitate-forming), EC 4.2.1.3
   Isocitrate ⇌ H2O + cis-Aconitate  (cytosol)
   Genes: 1423733_._3_._peg_._2842 or 1423733_._3_._peg_._2843 or 1423733_._3_._peg_._730

6. citrate hydro-lyase (cis-aconitate-forming), EC 4.2.1.3, 4.2.1.4
   Citrate ⇌ H2O + cis-Aconitate  (cytosol)
   Genes: 1423733_._3_._peg_._2842 or 1423733_._3_._peg_._2843 or 1423733_._3_._peg_._730

7. acetyl-CoA:oxaloacetate C-acetyltransferase (thioester-hydrolysing), EC 2.3.3.1, 2.3.3.16, 2.3.3.3
   H2O + Acetyl-CoA + Oxaloacetate → CoA + H+ + Citrate  (cytosol)
   Genes: 1423733_._3_._peg_._2841 or 1423733_._3_._peg_._1996